One subsystem of Path2Models BMID000000140965, a genome-scale metabolic model of Verrucosispora maris (strain AB-18-032): 1 reaction and 1 gene.
The model assigns no subsystems; reactions are grouped by the KEGG pathway of their KEGG reaction, so a group may be only a fragment of its pathway. Arrows are two-way because the pipeline did not curate directions.

1. 3,4-Dihydroxy-L-phenylalanine carboxy-lyase, EC 4.1.1.25, 4.1.1.28
   H(+) + L-dopa zwitterion <=> CO(2) + dopamine  (intracellular)
   Genes: VAB18032_26310

Subsystem: Betalain biosynthesis